One subsystem of KBase model GCF_000015565.1, a genome-scale metabolic model of Verminephrobacter eiseniae EF01-2: 23 reactions and 35 genes.
The model file names no subsystems; reactions are grouped by the subsystem or pathway that their identifiers have in BiGG, VMH, KEGG or MetaCyc, so a group may be only a fragment of its pathway.

1. ATP:L-aspartate 4-phosphotransferase, EC 2.7.2.4
   ATP + L-Aspartate <=> ADP + 4-Phospho-L-aspartate  (cytosol)
   Genes: VEIS_RS23965
   KEGG R00480

2. L-Aspartate-4-semialdehyde:NADP+ oxidoreductase (phosphorylating), EC 1.2.1.11
   NADPH + H+ + 4-Phospho-L-aspartate => NADP + Phosphate + L-Aspartate4-semialdehyde  (cytosol)
   Genes: asd [VEIS_RS23615]
   KEGG R02291

3. L-Homoserine:NAD+ oxidoreductase, EC 1.1.1.3
   NAD + L-Homoserine <=> NADH + H+ + L-Aspartate4-semialdehyde  (cytosol)
   Genes: VEIS_RS12960
   KEGG R01773

4. L-Homoserine:NADP+ oxidoreductase, EC 1.1.1.3
   NADP + L-Homoserine <=> NADPH + H+ + L-Aspartate4-semialdehyde  (cytosol)
   Genes: VEIS_RS12960
   KEGG R01775

5. ATP:(R)-glycerate 3-phosphotransferase, EC 2.7.1.31
   ATP + Glycerate <=> ADP + H+ + 3-Phosphoglycerate  (cytosol)
   Genes: VEIS_RS04570
   KEGG R01514

6. 3-Phospho-D-glycerate:NAD+ 2-oxidoreductase, EC 1.1.1.95
   NAD + 3-Phosphoglycerate <=> NADH + H+ + 3-Phosphonooxypyruvate  (cytosol)
   Genes: VEIS_RS23835 and VEIS_RS02490 and serA [VEIS_RS06385] and VEIS_RS09875 and VEIS_RS04360 and VEIS_RS14145 and VEIS_RS19310 and VEIS_RS15910
   KEGG R01513

7. 3-Phosphoserine:2-oxoglutarate aminotransferase, EC 2.6.1.52
   2-Oxoglutarate + phosphoserine <=> L-Glutamate + 3-Phosphonooxypyruvate  (cytosol)
   Genes: serC [VEIS_RS15155]
   KEGG R04173

8. Sarcosine:oxygen oxidoreductase (demethylating), EC 1.5.3.1
   H2O + O2 + Sarcosine => H2O2 + Glycine + Formaldehyde  (cytosol)
   Genes: VEIS_RS14765 and VEIS_RS19610 and VEIS_RS19600
   KEGG R00610

9. 5,10-Methylenetetrahydrofolate:glycine hydroxymethyltransferase, EC 2.1.2.1
   H2O + Glycine + 5-10-Methylenetetrahydrofolate <=> L-Serine + Tetrahydrofolate  (cytosol)
   Genes: glyA [VEIS_RS20545]
   KEGG R00945

10. L-serine ammonia-lyase, EC 4.2.1.13, 4.3.1.17, 4.3.1.19
   L-Serine => NH3 + Pyruvate  (cytosol)
   Genes: VEIS_RS15685
   KEGG R00220

11. L-serine hydro-lyase [adding 1-C-(indol-3-yl)glycerol 3-phosphate; L-tryptophan and glyceraldehyde-3-phosphate-forming], EC 4.2.1.20
   L-Serine + Indoleglycerol phosphate => H2O + L-Tryptophan + Glyceraldehyde3-phosphate  (cytosol)
   Genes: trpB [VEIS_RS23595] and trpA [VEIS_RS23590]
   KEGG R02722

12. S-aminomethyldihydrolipoylprotein:(6S)-tetrahydrofolate aminomethyltransferase (ammonia-forming), EC 2.1.2.10
   Tetrahydrofolate + S-Aminomethyldihydrolipoylprotein => NH3 + 5-10-Methylenetetrahydrofolate + Dihydrolipolprotein  (cytosol)
   Genes: gcvH [VEIS_RS19165] and gcvT [VEIS_RS19160]
   KEGG R04125

13. dihydrolipoylprotein:NAD+ oxidoreductase, EC 1.8.1.4
   NAD + Dihydrolipolprotein <=> NADH + H+ + Lipoylprotein  (cytosol)
   Genes: (gcvH [VEIS_RS19165] and gcvP [VEIS_RS19170]) or (gcvH [VEIS_RS19165] and gcvPA [VEIS_RS12030] and gcvPB [VEIS_RS12025])
   KEGG R03815

14. glycine:lipoylprotein oxidoreductase (decarboxylating and acceptor-aminomethylating), EC 1.4.4.2
   Glycine + H+ + Lipoylprotein => CO2 + S-Aminomethyldihydrolipoylprotein  (cytosol)
   Genes: gcvP [VEIS_RS19170] or gcvPB [VEIS_RS12025] or gcvPA [VEIS_RS12030]
   KEGG R03425

15. glycine:oxygen oxidoreductase (deaminating), EC 1.4.3.19, 1.4.3.2, 1.4.3.3
   H2O + O2 + Glycine => NH3 + H2O2 + Glyoxalate  (cytosol)
   Genes: thiO [VEIS_RS20855]
   KEGG R00366

16. L-threonine acetaldehyde-lyase (glycine-forming), EC 4.1.2.5
   L-Threonine <=> Glycine + Acetaldehyde  (cytosol)
   Genes: ltaE [VEIS_RS08225]
   KEGG R00751

17. L-threonine ammonia-lyase (2-oxobutanoate-forming), EC 4.3.1.19
   L-Threonine => NH3 + 2-Oxobutyrate  (cytosol)
   Genes: eutB [VEIS_RS10515]
   KEGG R00996

18. D-Glycerate:NADP+ 2-oxidoreductase, EC 1.1.1.79, 1.1.1.81
   NADP + Glycerate <=> NADPH + H+ + Hydroxypyruvate  (cytosol)
   Genes: VEIS_RS10120
   KEGG R01392

19. D-Glycerate:NAD+ 2-oxidoreductase, EC 1.1.1.26, 1.1.1.29, 1.1.1.81
   NAD + Glycerate <=> NADH + H+ + Hydroxypyruvate  (cytosol)
   Genes: VEIS_RS10120
   KEGG R01388

20. ATP:L-homoserine O-phosphotransferase, EC 2.7.1.39
   ATP + L-Homoserine <=> ADP + H+ + O-Phospho-L-homoserine  (cytosol)
   Genes: VEIS_RS09000
   KEGG R01771

21. O-phospho-L-serine phosphohydrolase, EC 3.1.3.3
   H2O + phosphoserine => Phosphate + L-Serine  (cytosol)
   Genes: VEIS_RS08620 and serB [VEIS_RS23665]
   KEGG R00582

22. L-Threonine:NAD+ oxidoreductase, EC 1.1.1.103
   NAD + L-Threonine <=> NADH + H+ + L-2-Amino-acetoacetate  (cytosol)
   Genes: VEIS_RS03915
   KEGG R01465

23. choline dehydrogenase, EC 1.1.1.1
   NAD + Choline <=> NADH + H+ + Betaine aldehyde  (cytosol)
   Genes: VEIS_RS04320 and betA [VEIS_RS15690]
   KEGG R08557

Genes: VEIS_RS15685, gcvH, gcvP, gcvPA, gcvPB, VEIS_RS23965, VEIS_RS04570, glyA, thiO, VEIS_RS14765, VEIS_RS19610, VEIS_RS19600, VEIS_RS12960, asd, eutB, VEIS_RS10120, VEIS_RS09000, VEIS_RS08620, serB, VEIS_RS23835, VEIS_RS02490, serA, VEIS_RS09875, VEIS_RS04360, VEIS_RS14145, VEIS_RS19310, VEIS_RS15910, gcvT, VEIS_RS03915, ltaE, VEIS_RS04320, betA, trpB, trpA, serC

Subsystem: Glycine, serine and threonine metabolism